One subsystem of Shewanella_baltica_S14_bc11_testmultiplegenomes (TheMEMOLab/SalmonMicrobialGenomeAtlas_SMGA), a genome-scale metabolic model of Shewanella baltica: 21 reactions and 25 genes.
The model file names no subsystems; reactions are grouped by the subsystem or pathway that their identifiers have in BiGG, VMH, KEGG or MetaCyc, so a group may be only a fragment of its pathway.

reaction | equation | compartment | EC | gene rule | PMID
S Adenosyl L homocysteine homocysteinylribohydrolase | H2O + S-Adenosyl-L-homocysteine <=> Adenine + S-Ribosyl-L-homocysteine | cytosol | 3.2.2.9 | Shewanella_baltica_S14_bc11__testmultiplegenomes.RAST.CDS.3331 | -
Methylthioadenosine methylthioribohydrolase | H2O + 5-Methylthioadenosine <=> Adenine + 5-Methylthio-D-ribose | cytosol | 3.2.2.16, 3.2.2.9 | Shewanella_baltica_S14_bc11__testmultiplegenomes.RAST.CDS.3331 and Shewanella_baltica_S14_bc11__testmultiplegenomes.RAST.CDS.3331 | -
acetyl CoA L serine O acetyltransferase | Acetyl-CoA + L-Serine => CoA + O-Acetyl-L-serine | cytosol | 2.3.1.30 | Shewanella_baltica_S14_bc11__testmultiplegenomes.RAST.CDS.2437 | -
O3 acetyl L serine hydrogen sulfide 2 amino 2 carboxyethyltransferase | O-Acetyl-L-serine + Hydrogen sulfide => Acetate + L-Cysteine | cytosol | 2.5.1.47, 2.5.1.65 | Shewanella_baltica_S14_bc11__testmultiplegenomes.RAST.CDS.3496 or Shewanella_baltica_S14_bc11__testmultiplegenomes.RAST.CDS.1702 | -
O3 Acetyl L serine acetate lyase adding hydrogen sulfide | O-Acetyl-L-serine + Thiosulfate <=> H+ + Acetate + S-Sulfo-L-cysteine | cytosol | 2.5.1.47, 2.5.1.48 | Shewanella_baltica_S14_bc11__testmultiplegenomes.RAST.CDS.3496 | -
O Acetyl L homoserine succinate lyase adding cysteine | L-Cysteine + O Acetyl L homoserine <=> H+ + Acetate + L-Cystathionine | cytosol | 2.5.1.48 | Shewanella_baltica_S14_bc11__testmultiplegenomes.RAST.CDS.4025 | -
RXN 721d | L-Cysteine + O Acetyl L homoserine <=> H+ + Acetate + L-Cystathionine | cytosol | - | Shewanella_baltica_S14_bc11__testmultiplegenomes.RAST.CDS.4025 | -
O Succinyl L homoserine succinate lyase adding cysteine | L-Cysteine + O-Succinyl-L-homoserine <=> H+ + Succinate + L-Cystathionine | cytosol | 2.5.1.48, 4.2.99.9 | Shewanella_baltica_S14_bc11__testmultiplegenomes.RAST.CDS.4025 or Shewanella_baltica_S14_bc11__testmultiplegenomes.RAST.CDS.964 | -
L Cysteine 2 oxoglutarate aminotransferase | 2-Oxoglutarate + L-Cysteine <=> L-Glutamate + Mercaptopyruvate | cytosol | 2.6.1.1, 2.6.1.3 | Shewanella_baltica_S14_bc11__testmultiplegenomes.RAST.CDS.2420 or Shewanella_baltica_S14_bc11__testmultiplegenomes.RAST.CDS.314 or Shewanella_baltica_S14_bc11__testmultiplegenomes.RAST.CDS.2319 or Shewanella_baltica_S14_bc11__testmultiplegenomes.RAST.CDS.2163 or Shewanella_baltica_S14_bc11__testmultiplegenomes.RAST.CDS.3579 | -
O acetyl L homoserine hydrogen sulfide S 3 amino 3 carboxypropyltransferase | Hydrogen sulfide + O Acetyl L homoserine => Acetate + L-Homocysteine | cytosol | 2.5.1.49, 4.2.99.10 | Shewanella_baltica_S14_bc11__testmultiplegenomes.RAST.CDS.964 | -
5 Methyltetrahydrofolate L homocysteine S methyltransferase | L-Homocysteine + 5-Methyltetrahydrofolate <=> L-Methionine + 5,6,7,8-Tetrahydrofolate | cytosol | 2.1.1.13 | Shewanella_baltica_S14_bc11__testmultiplegenomes.RAST.CDS.3595 | -
ATP L methionine S adenosyltransferase | ATP + H2O + L-Methionine => H+ + Phosphate + Diphosphate + S-Adenosyl-L-methionine | cytosol | 2.5.1.6 | Shewanella_baltica_S14_bc11__testmultiplegenomes.RAST.CDS.862 | -
S adenosyl L methionine carboxy lyase 5 deoxy 5 adenosyl3 aminopropylmethylsulfonium forming | H+ + S-Adenosyl-L-methionine => CO2 + S-Adenosylmethioninamine | cytosol | 4.1.1.50 | Shewanella_baltica_S14_bc11__testmultiplegenomes.RAST.CDS.2732 | -
S adenosylmethioninamine putrescine 3 aminopropyltransferase | S-Adenosylmethioninamine + Putrescine => H+ + 5-Methylthioadenosine + Spermidine | cytosol | 2.5.1.16 | (Shewanella_baltica_S14_bc11__testmultiplegenomes.RAST.CDS.2448 or Shewanella_baltica_S14_bc11__testmultiplegenomes.RAST.CDS.3695) or Shewanella_baltica_S14_bc11__testmultiplegenomes.RAST.CDS.892 | -
L methionine methanethiol lyase deaminating2 oxobutanoate forming | H2O + L-Methionine <=> Ammonium + 2-Oxobutanoate + Methanethiol | cytosol | 4.4.1.11 | Shewanella_baltica_S14_bc11__testmultiplegenomes.RAST.CDS.2890 or Shewanella_baltica_S14_bc11__testmultiplegenomes.RAST.CDS.4268 | -
5 Methyltetrahydropteroyltri L glutamate L homocysteine S methyltransferase | L-Homocysteine + 5mthglu <=> L-Methionine + thglu | cytosol | 2.1.1.14 | Shewanella_baltica_S14_bc11__testmultiplegenomes.RAST.CDS.1186 or Shewanella_baltica_S14_bc11__testmultiplegenomes.RAST.CDS.749 | -
L methionine oxidized thioredoxin S oxidoreductase | H2O + L-Methionine + Oxidized thioredoxin <=> Reduced thioredoxin + L-Methionine Sulfoxide | cytosol | 1.8.4.13, 1.8.4.14 | (Shewanella_baltica_S14_bc11__testmultiplegenomes.RAST.CDS.2581 or Shewanella_baltica_S14_bc11__testmultiplegenomes.RAST.CDS.2153) or Shewanella_baltica_S14_bc11__testmultiplegenomes.RAST.CDS.2496 | -
O acetyl L homoserine acetate lyase L homocysteine forming | O Acetyl L homoserine + Thiosulfate + Reduced thioredoxin => H+ + Acetate + Sulfite + L-Homocysteine + Oxidized thioredoxin | cytosol | - | Shewanella_baltica_S14_bc11__testmultiplegenomes.RAST.CDS.964 | -
Succinyl CoA L homoserine O succinyltransferase | Succinyl-CoA + L-Homoserine => CoA + O-Succinyl-L-homoserine | cytosol | 2.3.1.46 | Shewanella_baltica_S14_bc11__testmultiplegenomes.RAST.CDS.3024 | -
O Succinyl L homoserine succinate lyase deaminating 2 oxobutanoate forming | H2O + O-Succinyl-L-homoserine => H+ + Ammonium + Succinate + 2-Oxobutanoate | cytosol | 2.5.1.48, 4.3.1.- | Shewanella_baltica_S14_bc11__testmultiplegenomes.RAST.CDS.4025 | -
O4 succinyl L homoserine hydrogen sulfide S 3 amino 3 carboxypropyltransferase | Hydrogen sulfide + O-Succinyl-L-homoserine => Succinate + L-Homocysteine | cytosol | 2.5.1.-, 2.5.1.48 | Shewanella_baltica_S14_bc11__testmultiplegenomes.RAST.CDS.4025 or Shewanella_baltica_S14_bc11__testmultiplegenomes.RAST.CDS.964 | -

Subsystem: Cysteine and methionine metabolism